tetrahydromethanopterin biosynthesis in an organism or community that the file does not name
Subsystem of GCA_013304445.1 (dienerlab/2026_strain_course), a genome-scale metabolic model of an organism or community that the file does not name. It holds 4 reactions and 2 genes.

reaction | equation | compartment | EC | gene rule | PMID
2-amino-4-hydroxy-6-(D-erythro-1,2,3-trihydroxypropyl)-7,8-dihydropteridine glycolaldehyde-lyase | Dihydroneopterin => Glycolaldehyde + 6-hydroxymethyl dihydropterin | cytosol | 4.1.2.25 | JAAITA010000015_1_35 | -
ATP:2-amino-4-hydroxy-6-hydroxymethyl-7,8-dihydropteridine 6'-pyrophosphotransferase | ATP + 6-hydroxymethyl dihydropterin => H+ + AMP + 2-Amino-4-hydroxy-6-hydroxymethyl-7-8-dihydropteridinediphosphate | cytosol | 2.7.6.3 | JAAITA010000015_1_35 | -
2-amino-4-hydroxy-6-hydroxymethyldihydropteridine diphosphokinase | ATP + 2-amino-6-[1-hydroxyethyl]-7-methyl-7,8-dihydropterin => 2 H+ + AMP + [1-(2-amino-7-methyl-4-oxo-7,8-dihydro-3H-pteridin-6-yl)]ethyl diphosphate | cytosol | 2.7.6.3 | JAAITA010000015_1_35 | -
7,8-dihydropterin-6-yl-methyl-4-(?-D-ribofuranosyl)aminobenzene 5'-phosphate synthase | [1-(2-amino-7-methyl-4-oxo-7,8-dihydro-3H-pteridin-6-yl)]ethyl diphosphate + (1S)-1-(4-aminophenyl)-1,4-anhydro-5-O-phosphonato-D-ribitol => PPi + [1-(2-amino-7-methyl-4-oxo-7,8-dihydro-3H-pteridin-6-yl)]ethyl-4-(beta-D-ribofuranosyl)aminobenzene 5'-phosphate | cytosol | 2.5.1.105 | JAAITA010000012_1_42 | -